CMP phosphorylation in Nostoc punctiforme
Subsystem of Nostoc-punctiforme (paromita98/RECONSTRUCTION-OF-GENOME-SCALE-METABOLIC-MODEL), a genome-scale metabolic model of Nostoc punctiforme. It holds 14 reactions and 2 genes.

1. ATP:2'-deoxy-5-hydroxymethylcytidine-5'-diphosphate phosphotransferase (rxn00107_c0), EC 2.7.4.6
   ATP + 2'-Deoxy-5-hydroxymethylcytidine-5'-diphosphate <=> ADP + 2'-Deoxy-5-hydroxymethylcytidine-5'-triphosphate  (cytosol)

2. ATP:UDP phosphotransferase (rxn00117_c0), EC 2.7.4.6
   ATP + UDP <=> ADP + UTP  (cytosol)

3. ATP:GDP phosphotransferase (rxn00237_c0), EC 2.7.4.6
   ATP + GDP <=> ADP + GTP  (cytosol)

4. ATP:nucleoside-diphosphate phosphotransferase (rxn00238_c0), EC 2.7.4.6
   ATP + NDP <=> ADP + NTP  (cytosol)

5. ATP:CMP phosphotransferase (rxn00364_c0), EC 2.7.4.14, 2.7.4.25
   H+ + ATP + CMP => ADP + CDP  (cytosol)
   Genes: NC_010628_1_7590415_7591116 or NC_010628_1_8017345_8015744

6. ATP:CDP phosphotransferase (rxn00409_c0), EC 2.7.4.6
   ATP + CDP <=> ADP + CTP  (cytosol)

7. ATP:IDP phosphotransferase (rxn00515_c0), EC 2.7.4.6
   ATP + IDP <=> ADP + ITP  (cytosol)

8. ATP:dADP phosphotransferase (rxn00839_c0), EC 2.7.4.6
   ATP + dADP <=> ADP + dATP  (cytosol)

9. ATP:dCMP phosphotransferase (rxn01219_c0), EC 2.7.4.14, 2.7.4.25
   H+ + ATP + dCMP <=> ADP + dCDP  (cytosol)
   Genes: NC_010628_1_7590415_7591116 or NC_010628_1_8017345_8015744

10. ATP:dCDP phosphotransferase (rxn01673_c0), EC 2.7.4.6
   ATP + dCDP <=> ADP + dCTP  (cytosol)

11. ATP:dGDP phosphotransferase (rxn01353_c0), EC 2.7.4.6
   ATP + dGDP <=> ADP + dGTP  (cytosol)

12. ATP:dTDP phosphotransferase (rxn01512_c0), EC 2.7.4.6
   ATP + dTDP <=> ADP + TTP  (cytosol)

13. ATP:dUDP phosphotransferase (rxn01678_c0), EC 2.7.4.6
   ATP + dUDP <=> ADP + dUTP  (cytosol)

14. ATP:dIDP phosphotransferase (rxn02517_c0), EC 2.7.4.6
   ATP + dIDP <=> ADP + dITP  (cytosol)